Nitrogen metabolism - Cutibacterium acnes subsp. defendens ATCC 11828
KEGG pathway pad00910
Organism: Cutibacterium acnes subsp. defendens ATCC 11828 (Prokaryotes > Bacteria > Actinomycetota > Cutibacterium)
Genes are placed on KEGG's reference pathway by orthology. The organism may not use every step.
Only part of this genome's gene assignments is listed here.
Class: Metabolism > Energy metabolism

The biological process of the nitrogen cycle is a complex interplay among different microorganisms catalyzing different reactions, where nitrogen is found in various oxidation states ranging from +5 in nitrate to -3 in ammonia. The core nitrogen cycle involves four reduction pathways and two oxidation pathways. Nitrogen fixation is the process of reducing atmospheric molecular nitrogen to ammonia, a biologically useful reduced form incorporated into amino acids and other vital compounds. The ability of fixing atmospheric nitrogen by the nitrogenase enzyme complex is present in restricted prokaryotes (diazotrophs). The other reduction pathways are assimilatory nitrate reduction and dissimilatory nitrate reduction both for conversion to ammonia, and denitrification. Denitrification is a respiration in which nitrate or nitrite is reduced as a terminal electron acceptor under low oxygen or anoxic conditions, producing gaseous nitrogen compounds (N2, NO and N2O) to the atmosphere. The two oxidation pathways are nitrification and anaerobic ammonium oxidation (anammox). Nitrification is the oxidation of ammonia (NH3) with oxygen into nitrite followed by the oxidation of nitrite into nitrate. The first step is performed by ammonia-oxidizing microorganisms (e.g., Nitrosomonas and Nitrosococcus) and the second step by nitrite-oxidizing microorganisms (e.g., Nitrobacter). Anammox is a biochemical process of oxidizing ammonium (NH4+) into dinitrogen gas (N2) using nitrite as an electron acceptor. It occurs in the anammoxosome, a membrane bound compartment inside the cytoplasm, of anammox bacteria (e.g., Planctomycetes).

Denitrification, nitrate => nitrogen (module M00529, partly present):
1. Nitrate <=> Nitrite. Nitrite + Acceptor + H2O <=> Nitrate + Reduced acceptor (R00798, EC 1.7.99.-). Catalysed by nitrate reductase / nitrite oxidoreductase, alpha subunit: TIIST44_07325; nitrate reductase / nitrite oxidoreductase, beta subunit: TIIST44_07320; nitrate reductase gamma subunit: TIIST44_07310.
2. Nitrite => Nitric oxide. Nitric oxide + H2O + Ferricytochrome c <=> Nitrite + Ferrocytochrome c + H+ (R00783, EC 1.7.2.1). Catalysed by nitrite reductase (NO-forming): TIIST44_05100. Alternatively: Nitric oxide + H2O + Oxidized azurin <=> Nitrite + Reduced azurin + H+ (R00785, EC 1.7.2.1). Catalysed by nitrite reductase (NO-forming): TIIST44_05100.
3. Nitric oxide => Nitrous oxide. 2 Nitric oxide + 2 Ferrocytochrome c + 2 H+ <=> Nitrous oxide + 2 Ferricytochrome c + H2O (R00294, EC 1.7.2.5). Catalysed by nitric oxide reductase subunit B: TIIST44_02655.
4. Nitrous oxide => Nitrogen. Reaction R02804.

Further reactions:
Nitrate => Nitrite. Nitrate + Hydroquinone <=> Nitrite + Quinone + H2O (R09497, EC 1.7.5.1). Catalysed by nitrate reductase / nitrite oxidoreductase, alpha subunit: TIIST44_07325; nitrate reductase / nitrite oxidoreductase, beta subunit: TIIST44_07320; nitrate reductase gamma subunit: TIIST44_07310.
Carbamoyl phosphate => Carbamate. ATP + Carbamate <=> ADP + Carbamoyl phosphate (R01395, EC 2.7.2.2). Catalysed by carbamate kinase: TIIST44_11540.
Ammonia => L-Glutamine. ATP + L-Glutamate + Ammonia <=> ADP + Orthophosphate + L-Glutamine (R00253, EC 6.3.1.2). Catalysed by glutamine synthetase: TIIST44_11125, TIIST44_11160.
L-Glutamate <=> Ammonia. L-Glutamate + NAD+ + H2O <=> 2-Oxoglutarate + Ammonia + NADH + H+ (R00243, EC 1.4.1.2). Catalysed by glutamate dehydrogenase: TIIST44_07950.
L-Glutamate <=> Ammonia. L-Glutamate + NADP+ + H2O <=> 2-Oxoglutarate + Ammonia + NADPH + H+ (R00248, EC 1.4.1.13, 1.4.1.4). Catalysed by glutamate dehydrogenase (NADP+): TIIST44_00570; glutamate synthase (NADPH) large chain: TIIST44_08970; glutamate synthase (NADPH) small chain: TIIST44_08965.
L-Glutamine => L-Glutamate. 2 L-Glutamate + NADP+ <=> L-Glutamine + 2-Oxoglutarate + NADPH + H+ (R00114, EC 1.4.1.13). Catalysed by glutamate synthase (NADPH) large chain: TIIST44_08970; glutamate synthase (NADPH) small chain: TIIST44_08965.
